One subsystem of BiGGr 562_29111, a genome-scale metabolic model of Escherichia coli (genome 562.29111): 12 reactions and 21 genes.
The model file names no subsystems; reactions are grouped by the subsystem or pathway that their identifiers have in BiGG, VMH, KEGG or MetaCyc, so a group may be only a fragment of its pathway.

reaction | equation | compartment | EC | gene rule | PMID
fumarate reductase | 2-demethylmenaquinol-8 + fumarate(2-) → 2-demethylmenaquinone-8 + succinate(2-) | cytosol | 1.3.99.1 | GABKBJOC_02874 and GABKBJOC_02873 and GABKBJOC_02875 and GABKBJOC_02876 | -
succinyl-CoA synthetase (ADP-forming) | ATP(4-) + coenzyme A(4-) + succinate(2-) ⇌ ADP(3-) + phosphate + succinyl-CoA(5-) | cytosol | 6.2.1.5 | GABKBJOC_03996 and GABKBJOC_03995 | -
fumarase | fumarate(2-) + H2O ⇌ (S)-malate(2-) | cytosol | 4.2.1.2 | GABKBJOC_05288 or GABKBJOC_02778 or GABKBJOC_05289 | -
Malate dehydrogenase (menaquinone 8 as acceptor) | (S)-malate(2-) + menaquinone-8 → menaquinol-8 + oxaloacetate(2-) | cytosol | - | GABKBJOC_00532 | -
fumarate reductase | fumarate(2-) + menaquinol-8 → menaquinone-8 + succinate(2-) | cytosol | - | GABKBJOC_02874 and GABKBJOC_02873 and GABKBJOC_02875 and GABKBJOC_02876 | -
citrate synthase | acetyl-CoA(4-) + H2O + oxaloacetate(2-) → citrate(3-) + coenzyme A(4-) + hydron | cytosol | 2.3.3.1, 2.3.3.16, 2.3.3.3 | GABKBJOC_03987 | -
Citrate lyase | citrate(3-) → acetate + oxaloacetate(2-) | cytosol | 4.1.3.6 | GABKBJOC_03887 and GABKBJOC_03890 and GABKBJOC_03889 and GABKBJOC_03888 | -
2-Oxogluterate dehydrogenase | 2-oxoglutarate(2-) + coenzyme A(4-) + NAD(1-) → CO2 + NADH(2-) + succinyl-CoA(5-) | cytosol | 1.2.1.52, 1.2.4.2, 1.8.1.4 | GABKBJOC_03994 and GABKBJOC_03277 and GABKBJOC_03993 | -
Malate dehydrogenase (ubiquinone 8 as acceptor) | (S)-malate(2-) + ubiquinone-8 → oxaloacetate(2-) + ubiquinol-8 | cytosol | - | GABKBJOC_00532 | -
malate oxidase | (S)-malate(2-) + dioxygen → hydrogen peroxide + oxaloacetate(2-) | cytosol | 1.1.5.4 | - | -
aconitase (half-reaction B, Isocitrate hydro-lyase) | cis-aconitate(3-) + H2O ⇌ isocitrate(3-) | cytosol | 4.2.1.3 | GABKBJOC_03279 or GABKBJOC_04922 | -
isocitrate dehydrogenase (NADP) | isocitrate(3-) + NADP(3-) ⇌ 2-oxoglutarate(2-) + CO2 + NADPH(4-) | cytosol | 1.1.1.42 | GABKBJOC_04717 | -

Genes: GABKBJOC_03987, GABKBJOC_04717, GABKBJOC_02874, GABKBJOC_02873, GABKBJOC_02875, GABKBJOC_02876, GABKBJOC_05288, GABKBJOC_02778, GABKBJOC_05289, GABKBJOC_03887, GABKBJOC_03890, GABKBJOC_03889, GABKBJOC_03888, GABKBJOC_03994, GABKBJOC_03277, GABKBJOC_03993, GABKBJOC_00532, GABKBJOC_03996, GABKBJOC_03995, GABKBJOC_03279, GABKBJOC_04922

Subsystem: Citric Acid Cycle